# RNA degradation - Mycobacterium tuberculosis KZN 4207
KEGG pathway mtk03018
Organism: Mycobacterium tuberculosis KZN 4207 (Prokaryotes > Bacteria > Actinomycetota > Mycobacterium)
Projected from a reference pathway through KEGG orthologs, so not all of it need apply to this organism.
Class: Genetic Information Processing > Folding, sorting and degradation

The correct processing, quality control and turnover of cellular RNA molecules are critical to many aspects in the expression of genetic information. In eukaryotes, two major pathways of mRNA decay exist and both pathways are initiated by poly(A) shortening of the mRNA. In the 5' to 3' pathway, this is followed by decapping which then permits the 5' to 3' exonucleolytic degradation of transcripts. In the 3' to 5' pathway, the exosome, a large multisubunit complex, plays a key role. The exosome exists in archaeal cells, too. In bacteria, endoribonuclease E, a key enzyme involved in RNA decay and processing, organizes a protein complex called degradosome. RNase E or R interacts with the phosphate-dependent exoribonuclease polynucleotide phosphorylase, DEAD-box helicases, and additional factors in the RNA-degrading complex.

## Genes
TBSG_01538: ribonuclease E rne [K08300; EC 3.1.26.12]
TBSG_02984: enolase eno [K01689; EC 4.2.1.11]
TBSG_01200: bifunctional polyribonucleotide nucleotidyltransferase gpsI [K00962; EC 2.7.7.8]
TBSG_02742: cold shock deaD-box protein A deaD [K05592; EC 5.6.2.7]
TBSG_02697: transcription termination factor rho [K03628]
TBSG_01233: conserved hypothetical protein [K12574; EC 3.1.-.-]
TBSG_00357: chaperone dnaK [K04043]
TBSG_00444: 60 kda chaperonin 2 groEL2 [K04077; EC 5.6.1.7]
TBSG_03490: 60 kda chaperonin 1 groEL1 [K04077; EC 5.6.1.7]
TBSG_00992: polyphosphate kinase ppk [K00937; EC 2.7.4.1]
TBSG_03303: transcriptional regulator pvdS [K22468; EC 2.7.4.34]
TBSG_03979: poly(A) polymerase pcnA [K00974; EC 2.7.7.72, 3.1.3.-, 3.1.4.-]
